Intracellular demand in Achromobacter xylosoxidans
Subsystem of Achromobacter xylosoxidans GCA_013413495.1 (cristalzucsd/Achromobacter_xylosoxidans), a genome-scale metabolic model of Achromobacter xylosoxidans. It holds 6 reactions.
The model file names no subsystems; reactions are grouped by the subsystem or pathway that their identifiers have in BiGG, VMH, KEGG or MetaCyc, so a group may be only a fragment of its pathway.

Boundary reactions, cytoplasm, leaves the system: S-Adenosyl-4-methylthio-2-oxobutanoate; 5'-deoxyribose; Oxamate; Aminoacetaldehyde; P-Cresol; (2R,4S)-2-methyl-2,3,3,4-tetrahydroxytetrahydrofuran.